One subsystem of TBhypo2152Balanced (celawson87/reverseEcology), a genome-scale metabolic model of an organism or community that the file does not name: 3 reactions and 1 gene.

- 2-Oxoglutarate + L-Tyrosine <-> L-Glutamate + p-hydroxyphenylpyruvate in the cytoplasm. L-Tyrosine:2-oxoglutarate aminotransferase (EC 2.6.1.1, 2.6.1.1, 2.6.1.9, 2.6.1.5, 2.6.1.57, 2.6.1.9), encoded by kb|g.234891.CDS.599 and unknown gene.
- L-histidinol-phosphate + 2-Oxoglutarate <-> L-Glutamate + imidazole acetol-phosphate in the cytoplasm. 5-Amino-2-oxopentanoate:2-oxoglutarate aminotransferase (EC 2.6.1.9), encoded by kb|g.234891.CDS.599 and unknown gene.
- 2-Oxoglutarate + L-Phenylalanine <-> L-Glutamate + Phenylpyruvate in the cytoplasm. L-Phenylalanine:2-oxoglutarate aminotransferase (EC 2.6.1.1, 2.6.1.1, 2.6.1.9, 2.6.1.5, 2.6.1.57, 2.6.1.58, 2.6.1.9), encoded by kb|g.234891.CDS.599 and unknown gene.

Subsystem: Aminotransferases:Aromatic Pathway and More, A work in progress|Histidine Biosynthesis|Homogentisate pathway of aromatic compound degradation